Biotin metabolism - Pseudomonas alvandae B21-020
KEGG pathway pcas00780
Organism: Pseudomonas alvandae B21-020 (Prokaryotes > Bacteria > other Gammaproteobacteria > Pseudomonas)
Projected from a reference pathway through KEGG orthologs, so not all of it need apply to this organism.
Class: Metabolism > Metabolism of cofactors and vitamins

## Pimeloyl-ACP biosynthesis, BioC-BioH pathway, malonyl-ACP => pimeloyl-ACP (module M00572, complete in this genome)
(1) Malonyl-[acyl-carrier protein] => Malonyl-[acp] methyl ester. S-Adenosyl-L-methionine + Malonyl-[acyl-carrier protein] <=> S-Adenosyl-L-homocysteine + Malonyl-[acp] methyl ester (R09543, EC 2.1.1.197). Catalysed by malonyl-CoA O-methyltransferase: bioC (LOY40_26605).
(2) Malonyl-[acp] methyl ester => 3-Ketoglutaryl-[acp] methyl ester. Malonyl-[acp] methyl ester + Malonyl-[acyl-carrier protein] <=> 3-Ketoglutaryl-[acp] methyl ester + CO2 + Acyl-carrier protein (R10115, EC 2.3.1.179, 2.3.1.41). Catalysed by 3-oxoacyl-[acyl-carrier-protein] synthase I: LOY40_02420, LOY40_14430, fabB (LOY40_07915); 3-oxoacyl-[acyl-carrier-protein] synthase II: LOY40_02405, fabF (LOY40_15840), LOY40_17035, fabF (LOY40_08285).
(3) 3-Ketoglutaryl-[acp] methyl ester => 3-Hydroxyglutaryl-[acp] methyl ester. 3-Ketoglutaryl-[acp] methyl ester + NADPH + H+ <=> 3-Hydroxyglutaryl-[acp] methyl ester + NADP+ (R10116, EC 1.1.1.100). Catalysed by 3-oxoacyl-[acyl-carrier protein] reductase: fabG (LOY40_02410), LOY40_14495, LOY40_03485, LOY40_17175, LOY40_06330, fabG (LOY40_08275), LOY40_08710, LOY40_01410.
(4) 3-Hydroxyglutaryl-[acp] methyl ester => Enoylglutaryl-[acp] methyl ester. 3-Hydroxyglutaryl-[acp] methyl ester <=> Enoylglutaryl-[acp] methyl ester + H2O (R10117, EC 4.2.1.59). Catalysed by 3-hydroxyacyl-[acyl-carrier-protein] dehydratase: fabZ (LOY40_23065).
(5) Enoylglutaryl-[acp] methyl ester => Glutaryl-[acp] methyl ester. Enoylglutaryl-[acp] methyl ester + NADPH + H+ <=> Glutaryl-[acp] methyl ester + NADP+ (R10118, EC 1.3.1.10). Catalysed by enoyl-[acyl-carrier protein] reductase I: fabI (LOY40_11825).
(6) Glutaryl-[acp] methyl ester => 3-Ketopimeloyl-[acp] methyl ester. Glutaryl-[acp] methyl ester + Malonyl-[acyl-carrier protein] <=> 3-Ketopimeloyl-[acp] methyl ester + CO2 + Acyl-carrier protein (R10119, EC 2.3.1.179, 2.3.1.41). Catalysed by 3-oxoacyl-[acyl-carrier-protein] synthase I: LOY40_02420, LOY40_14430, fabB; 3-oxoacyl-[acyl-carrier-protein] synthase II: LOY40_02405, fabF, LOY40_17035.
(7) 3-Ketopimeloyl-[acp] methyl ester => 3-Hydroxypimeloyl-[acp] methyl ester. 3-Ketopimeloyl-[acp] methyl ester + NADPH + H+ <=> 3-Hydroxypimeloyl-[acp] methyl ester + NADP+ (R10120, EC 1.1.1.100). Catalysed by 3-oxoacyl-[acyl-carrier protein] reductase: fabG, LOY40_14495, LOY40_03485, LOY40_17175, LOY40_06330, LOY40_08710, LOY40_01410.
(8) 3-Hydroxypimeloyl-[acp] methyl ester => Enoylpimeloyl-[acp] methyl ester. 3-Hydroxypimeloyl-[acp] methyl ester <=> Enoylpimeloyl-[acp] methyl ester + H2O (R10121, EC 4.2.1.59). Catalysed by 3-hydroxyacyl-[acyl-carrier-protein] dehydratase: fabZ.
(9) Enoylpimeloyl-[acp] methyl ester => Pimeloyl-[acyl-carrier protein] methyl ester. Enoylpimeloyl-[acp] methyl ester + NADPH + H+ <=> Pimeloyl-[acyl-carrier protein] methyl ester + NADP+ (R10122, EC 1.3.1.10). Catalysed by enoyl-[acyl-carrier protein] reductase I: fabI.
(10) Pimeloyl-[acyl-carrier protein] methyl ester => Pimeloyl-[acyl-carrier protein]. Pimeloyl-[acyl-carrier protein] methyl ester + H2O <=> Pimeloyl-[acyl-carrier protein] + Methanol (R09725, EC 3.1.1.85). Catalysed by pimeloyl-[acyl-carrier protein] methyl ester esterase: LOY40_26610.

## Biotin biosynthesis, pimeloyl-ACP/CoA => biotin (module M00123, complete in this genome)
(1) Pimeloyl-[acyl-carrier protein] => 8-Amino-7-oxononanoate. Pimeloyl-[acyl-carrier protein] + L-Alanine <=> 8-Amino-7-oxononanoate + Acyl-carrier protein + CO2 (R10124, EC 2.3.1.47). Catalysed by 8-amino-7-oxononanoate synthase: bioF (LOY40_26615), LOY40_17065.
(2) New starting compound: Pimeloyl-CoA => 8-Amino-7-oxononanoate. Pimeloyl-CoA + L-Alanine <=> 8-Amino-7-oxononanoate + CoA + CO2 (R03210, EC 2.3.1.47). Catalysed by 8-amino-7-oxononanoate synthase: bioF, LOY40_17065.
(3) 8-Amino-7-oxononanoate => 7,8-Diaminononanoate. S-Adenosyl-L-methionine + 8-Amino-7-oxononanoate <=> S-Adenosyl-4-methylthio-2-oxobutanoate + 7,8-Diaminononanoate (R03231, EC 2.6.1.62). Catalysed by adenosylmethionine---8-amino-7-oxononanoate aminotransferase: LOY40_27145.
(4) 7,8-Diaminononanoate => Dethiobiotin. ATP + 7,8-Diaminononanoate + CO2 <=> ADP + Orthophosphate + Dethiobiotin (R03182, EC 6.3.3.3). Catalysed by dethiobiotin synthetase: bioD (LOY40_26600).
(5) Dethiobiotin => Biotin. Dethiobiotin + Sulfur donor + 2 S-Adenosyl-L-methionine + 2 e- + 2 H+ <=> Biotin + 2 L-Methionine + 2 5'-Deoxyadenosine (R01078, EC 2.8.1.6). Catalysed by biotin synthase: bioB (LOY40_26620).

## Further reactions
  8-Amino-7-(carboxyamino)nonanoate => Dethiobiotin. 8-Amino-7-(carboxyamino)nonanoate + ATP <=> Dethiobiotin + ADP + Orthophosphate (R12934, EC 6.3.3.3). Catalysed by dethiobiotin synthetase: bioD.
  Biotin => Biotinyl-5'-AMP. ATP + Biotin <=> Diphosphate + Biotinyl-5'-AMP (R01074, EC 6.3.4.15). Catalysed by BirA family transcriptional regulator, biotin operon repressor / biotin---[acetyl-CoA-carboxylase] ligase: birA (LOY40_26125).
  Biotinyl-5'-AMP => Holo-[carboxylase]. Biotinyl-5'-AMP + Apo-[carboxylase] <=> AMP + Holo-[carboxylase] (R05145, EC 6.3.4.15). Catalysed by BirA family transcriptional regulator, biotin operon repressor / biotin---[acetyl-CoA-carboxylase] ligase: birA.

## Modules complete in this genome
  Biotin biosynthesis, pimeloyl-ACP/CoA => biotin (M00123)
  Pimeloyl-ACP biosynthesis, BioC-BioH pathway, malonyl-ACP => pimeloyl-ACP (M00572)
